A KEGG organism pathway
Organism: Leishmania sp. Ghana 2012 LV757 (Eukaryotes > Protists > Euglenozoa > Kinetoplasts)
Derived from the reference map by orthology, which does not show that the pathway is active here.

Reaction sequence 1
1) Propanoyl-CoA => (S)-Methylmalonyl-CoA. ATP + Propanoyl-CoA + HCO3- <=> ADP + Orthophosphate + (S)-Methylmalonyl-CoA (R01859, EC 6.4.1.3). Catalysed by propionyl-CoA carboxylase alpha subunit: GH5_08468 (94183669); propionyl-CoA carboxylase beta subunit: GH5_03910 (94179366).
2) (S)-Methylmalonyl-CoA <=> (R)-Methylmalonyl-CoA. (R)-Methylmalonyl-CoA <=> (S)-Methylmalonyl-CoA (R02765, EC 5.1.99.1). Catalysed by methylmalonyl-CoA/ethylmalonyl-CoA epimerase: GH5_04999 (94180410).
3) (R)-Methylmalonyl-CoA <=> Succinyl-CoA (R00833, EC 5.4.99.2). Catalysed by methylmalonyl-CoA mutase: GH5_04501 (94179933).

Further reactions
- Propenoyl-CoA <=> 3-Hydroxypropionyl-CoA. 3-Hydroxypropionyl-CoA <=> Propenoyl-CoA + H2O (R03045, EC 4.2.1.17). Catalysed by enoyl-CoA hydratase: GH5_03802 (94179263).
- 3-Hydroxypropionyl-CoA => 3-Hydroxypropanoate. 3-Hydroxypropanoate + CoA <=> 3-Hydroxypropionyl-CoA + H2O (R03158, EC 3.1.2.4). Catalysed by 3-hydroxyisobutyryl-CoA hydrolase: GH5_03349 (94178837), GH5_03350 (94178838).
- Propanoyl-CoA <=> Propionyladenylate. Propionyladenylate + CoA <=> AMP + Propanoyl-CoA (R00926, EC 6.2.1.1). Catalysed by acetyl-CoA synthetase: GH5_05374 (94180749), GH5_05404 (94180779).
- Propionyladenylate <=> Propanoate. ATP + Propanoate <=> Diphosphate + Propionyladenylate (R01354, EC 6.2.1.1). Catalysed by acetyl-CoA synthetase: GH5_05374, GH5_05404.
- Thiamin diphosphate + 2-Oxobutanoate => 2-(alpha-Hydroxypropyl)thiamine diphosphate. 2-Oxobutanoate + Thiamin diphosphate <=> 2-(alpha-Hydroxypropyl)thiamine diphosphate + CO2 (R10996, EC 1.2.4.4). Catalysed by 2-oxoisovalerate dehydrogenase E1 component subunit alpha: GH5_05846 (94181200); 2-oxoisovalerate dehydrogenase E1 component subunit beta: GH5_00773 (94176409).
- 2-(alpha-Hydroxypropyl)thiamine diphosphate + Enzyme N6-(lipoyl)lysine <=> Enzyme N6-(S-propyldihydrolipoyl)lysine + Thiamin diphosphate (R10997, EC 1.2.4.4). Catalysed by 2-oxoisovalerate dehydrogenase E1 component subunit alpha: GH5_05846; 2-oxoisovalerate dehydrogenase E1 component subunit beta: GH5_00773.
- Enzyme N6-(S-propyldihydrolipoyl)lysine => Enzyme N6-(dihydrolipoyl)lysine + Propanoyl-CoA. Propanoyl-CoA + Enzyme N6-(dihydrolipoyl)lysine <=> CoA + Enzyme N6-(S-propyldihydrolipoyl)lysine (R10998, EC 2.3.1.168). Catalysed by 2-oxoisovalerate dehydrogenase E2 component (dihydrolipoyl transacylase): GH5_07930 (94183152).
- Enzyme N6-(dihydrolipoyl)lysine => Enzyme N6-(lipoyl)lysine. Enzyme N6-(dihydrolipoyl)lysine + NAD+ <=> Enzyme N6-(lipoyl)lysine + NADH + H+ (R07618, EC 1.8.1.4). Catalysed by dihydrolipoyl dehydrogenase: GH5_01626 (94177205), GH5_01643 (94177220), GH5_01656 (94177232), GH5_03317 (94178805), GH5_03755 (94179218).
- Acetyl-CoA => Malonyl-CoA. ATP + Acetyl-CoA + HCO3- <=> ADP + Orthophosphate + Malonyl-CoA (R00742, EC 6.4.1.2). Catalysed by acetyl-CoA carboxylase / biotin carboxylase 1: GH5_01692 (94177264).
- Malonyl-CoA => Acetyl-CoA. Malonyl-CoA <=> Acetyl-CoA + CO2 (R00233, EC 4.1.1.9). Catalysed by malonyl-CoA decarboxylase: GH5_06512 (94181813).
- Succinate <=> Succinyl-CoA. GTP + Succinate + CoA <=> GDP + Orthophosphate + Succinyl-CoA (R00432, EC 6.2.1.4). Catalysed by succinyl-CoA synthetase alpha subunit: GH5_04436 (94179871), GH5_04437 (94179872); succinyl-CoA synthetase beta subunit: GH5_00322 (94175970).

This pathway is Propanoate metabolism - Leishmania sp. Ghana 2012 LV757.
KEGG pathway leis00640
Class: Metabolism > Carbohydrate metabolism

Modules complete in this genome
- Propanoyl-CoA metabolism, propanoyl-CoA => succinyl-CoA (M00741)
